Gut microbiome atlas model msp_0710: Pentose phosphate pathway
Organism: [Bacteroides] sp. CAG:927 (metagenomic species pangenome msp_0710)
13 reactions.
The model file names no subsystems; reactions are grouped by the subsystem or pathway that their identifiers have in BiGG, VMH, KEGG or MetaCyc, so a group may be only a fragment of its pathway.

1. ATP:D-ribose 5-phosphotransferase (rxn00772), EC 2.7.1.15
   ATP + D-Ribose → ADP + ribose-5-phosphate  (cytosol)

2. ATP:D-ribose-5-phosphate pyrophosphotransferase (rxn00770), EC 2.7.6.1
   ATP + ribose-5-phosphate → AMP + PRPP  (cytosol)

3. D-Ribose-5-phosphate ketol-isomerase (rxn00777), EC 5.3.1.6
   ribose-5-phosphate ⇌ D-Ribulose5-phosphate  (cytosol)

4. D-Ribulose-5-phosphate 3-epimerase (rxn01116), EC 5.1.3.1
   D-Ribulose5-phosphate ⇌ D-Xylulose5-phosphate  (cytosol)

5. D-Ribose 1,5-phosphomutase (rxn00778), EC 5.4.2.2, 5.4.2.7
   Ribose 1-phosphate ⇌ ribose-5-phosphate  (cytosol)

6. beta-D-Glucose:NAD+ 1-oxoreductase (rxn01108), EC 1.1.1.47
   NAD + beta-D-Glucose ⇌ NADH + H+ + Gluconolactone  (cytosol)

7. beta-D-Glucose:NADP+ 1-oxoreductase (rxn01109), EC 1.1.1.47
   NADP + beta-D-Glucose ⇌ NADPH + H+ + Gluconolactone  (cytosol)

8. ATP:2-dehydro-3-deoxy-D-gluconate 6-phosphotransferase (rxn01123), EC 2.7.1.45
   ATP + 2-keto-3-deoxygluconate → ADP + 2-Keto-3-deoxy-6-phosphogluconate  (cytosol)

9. 2-Deoxy-D-ribose 1-phosphate 1,5-phosphomutase (rxn01986), EC 5.4.2.7
   deoxyribose-1-phosphate ⇌ deoxyribose-5-phosphate  (cytosol)

10. 2-Deoxy-D-ribose-5-phosphate acetaldehyde-lyase (rxn00784), EC 4.1.2.4
   deoxyribose-5-phosphate ⇌ Acetaldehyde + Glyceraldehyde3-phosphate  (cytosol)

11. Sedoheptulose-7-phosphate:D-glyceraldehyde-3-phosphate (rxn01200), EC 2.2.1.1
   Glyceraldehyde3-phosphate + Sedoheptulose7-phosphate → ribose-5-phosphate + D-Xylulose5-phosphate  (cytosol)

12. Deoxyribokinase (rxn01987), EC 2.7.1.15
   ADP + deoxyribose-5-phosphate ⇌ ATP + Thyminose  (cytosol)

13. glycerate kinase (rxn08647), EC 2.7.1.31
   ATP + Glycerate → ADP + 2-Phospho-D-glycerate  (cytosol)